Pseudomonas aeruginosa PAO1 SEED model (binfalse/BiVeS-SBML): Formaldehyde assimilation: Ribulose monophosphate pathway
Organism: Pseudomonas aeruginosa PAO1
7 reactions and 8 genes.

1. D-Glucose-6-phosphate ketol-isomerase (rxn00558), EC 5.3.1.9
   D-glucose-6-phosphate <-> D-fructose-6-phosphate  (cytosol)
   Genes: peg.4730

2. L-Glutamine:D-fructose-6-phosphate aminotransferase (hexose (rxn00555), EC 2.6.1.16
   L-Glutamine + D-fructose-6-phosphate <-> L-Glutamate + D-Glucosamine phosphate  (cytosol)
   Genes: peg.5546

3. beta-D-Glucose 6-phosphate ketol-isomerase (rxn02380), EC 5.3.1.9
   beta-D-Glucose 6-phosphate <-> D-fructose-6-phosphate  (cytosol)
   Genes: peg.4730

4. D-Glucose-6-phosphate:NADP+ 1-oxoreductase (rxn00604), EC 1.1.1.49
   NADP + D-glucose-6-phosphate <-> NADPH + H+ + 6-phospho-D-glucono-1-5-lactone  (cytosol)
   Genes: (peg.3183) or (peg.5436)

5. D-Fructose-1,6-bisphosphate D-glyceraldehyde-3-phosphate-lyase (rxn00786), EC 4.1.2.13
   D-fructose-1,6-bisphosphate <-> Glycerone-phosphate + Glyceraldehyde3-phosphate  (cytosol)
   Genes: peg.556

6. 2-dehydro-3-deoxy-D-gluconate-6-phosphate (rxn03884), EC 4.1.2.14
   2-Keto-3-deoxy-6-phosphogluconate <-> Pyruvate + Glyceraldehyde3-phosphate  (cytosol)
   Genes: (peg.3131) or (peg.3181)

7. 6-Phospho-D-gluconate hydro-lyase (rxn01477), EC 4.2.1.12
   6-Phospho-D-gluconate -> H2O + 2-Keto-3-deoxy-6-phosphogluconate  (cytosol)
   Genes: peg.3194